A KEGG organism pathway
Organism: Bacillus thuringiensis serovar konkukian 97-27 (Prokaryotes > Bacteria > Bacilli > Bacillus) (part 2 of 3)
Projected from a reference pathway through KEGG orthologs, so not all of it need apply to this organism.

[Reaction sequence 15]
3) dTDP-4-oxo-6-deoxy-D-glucose <=> dTDP-4-dehydro-beta-L-rhamnose (R06514, EC 5.1.3.13). Catalysed by dTDP-4-dehydrorhamnose 3,5-epimerase: rfbC (BT9727_1116).
4) dTDP-4-dehydro-beta-L-rhamnose <=> dTDP-L-rhamnose. dTDP-L-rhamnose + NADP+ <=> dTDP-4-dehydro-beta-L-rhamnose + NADPH + H+ (R02777, EC 1.1.1.133). Catalysed by dTDP-4-dehydrorhamnose reductase: rbfD (BT9727_1118).

[Reaction sequence 16]
1) Dimethylallyl diphosphate + Isopentenyl diphosphate <=> Geranyl diphosphate. Dimethylallyl diphosphate + Isopentenyl diphosphate <=> Diphosphate + Geranyl diphosphate (R01658, EC 2.5.1.1). Catalysed by geranylgeranyl diphosphate synthase, type II: ispA (BT9727_3920).
2) Geranyl diphosphate + Isopentenyl diphosphate <=> trans,trans-Farnesyl diphosphate. Geranyl diphosphate + Isopentenyl diphosphate <=> Diphosphate + trans,trans-Farnesyl diphosphate (R02003, EC 2.5.1.10). Catalysed by geranylgeranyl diphosphate synthase, type II: ispA.
3) trans,trans-Farnesyl diphosphate + Isopentenyl diphosphate <=> Geranylgeranyl diphosphate. trans,trans-Farnesyl diphosphate + Isopentenyl diphosphate <=> Diphosphate + Geranylgeranyl diphosphate (R02061, EC 2.5.1.29). Catalysed by geranylgeranyl diphosphate synthase, type II: ispA.

[Reaction sequence 17]
1) L-Serine <=> O-Acetyl-L-serine. L-Serine + Acetyl-CoA <=> O-Acetyl-L-serine + CoA (R00586, EC 2.3.1.30). Catalysed by serine O-acetyltransferase: cysE (BT9727_0085), cysE (BT9727_4948).
2) O-Acetyl-L-serine + Hydrogen sulfide <=> L-Cysteine. O-Acetyl-L-serine + Hydrogen sulfide <=> L-Cysteine + Acetate (R00897, EC 2.5.1.47). Catalysed by cysteine synthase: cysK (BT9727_0063), cysK (BT9727_1678).

[Reaction sequence 18 (genes listed for only part of it)]
1) L-Glutamate <=> L-Glutamyl-tRNA(Glu). Reaction R05578. No gene is listed for this step.
2) L-Glutamyl-tRNA(Glu) <=> (S)-4-Amino-5-oxopentanoate. Reaction R04109 (hemA), as in step 1 of reaction sequence 7.
3) (S)-4-Amino-5-oxopentanoate <=> 5-Aminolevulinate. Reaction R02272 (gsaB, hemL), as in step 2 of reaction sequence 7.
4) 5-Aminolevulinate <=> Porphobilinogen. Reaction R00036 (hemB), as in step 3 of reaction sequence 7.
5) Porphobilinogen <=> Hydroxymethylbilane. Reaction R00084 (hemC), as in step 4 of reaction sequence 7.
6) Hydroxymethylbilane <=> Uroporphyrinogen III. Reaction R03165 (hemD, BT9727_1968), as in step 5 of reaction sequence 7.
7) Uroporphyrinogen III <=> Coproporphyrinogen III. Uroporphyrinogen III <=> Coproporphyrinogen III + 4 CO2 (R03197, EC 4.1.1.37). Catalysed by uroporphyrinogen decarboxylase: hemE (BT9727_0984).
8) Coproporphyrinogen III <=> Protoporphyrinogen IX. Coproporphyrinogen III + 2 S-Adenosyl-L-methionine <=> Protoporphyrinogen IX + 2 CO2 + 2 L-Methionine + 2 5'-Deoxyadenosine (R06895, EC 1.3.98.3). Catalysed by oxygen-independent coproporphyrinogen III oxidase: hemN (BT9727_0777), hemN (BT9727_4054).
9) Protoporphyrinogen IX <=> Protoporphyrin. Protoporphyrinogen IX + 3 Oxygen <=> Protoporphyrin + 3 Hydrogen peroxide (R03222, EC 1.3.3.4). Catalysed by protoporphyrinogen/coproporphyrinogen III oxidase: hemY (BT9727_0986), hemY (BT9727_2212).
10) Protoporphyrin <=> Heme. Protoporphyrin + Fe2+ <=> Heme + 2 H+ (R00310, EC 4.98.1.1). Catalysed by protoporphyrin/coproporphyrin ferrochelatase: hemH (BT9727_0985), hemH (BT9727_1056).

[Reaction sequence 19 (genes listed for only part of it)]
1) Ammonia <=> L-Glutamine. ATP + L-Glutamate + Ammonia <=> ADP + Orthophosphate + L-Glutamine (R00253, EC 6.3.1.2). Catalysed by glutamine synthetase: glnA (BT9727_3449).
2) L-Glutamine <=> Carbamoyl phosphate. 2 ATP + L-Glutamine + HCO3- + H2O <=> 2 ADP + Orthophosphate + L-Glutamate + Carbamoyl phosphate (R00575, EC 6.3.5.5). Catalysed by carbamoyl-phosphate synthase large subunit: carB (BT9727_3628); carbamoyl-phosphate synthase small subunit: carA (BT9727_3629).
3) Carbamoyl phosphate <=> L-Citrulline. Carbamoyl phosphate + L-Ornithine <=> Orthophosphate + L-Citrulline (R01398, EC 2.1.3.3). Catalysed by ornithine carbamoyltransferase: arcB (BT9727_0342), argF (BT9727_3875).
4) L-Citrulline <=> N-(L-Arginino)succinate. ATP + L-Citrulline + L-Aspartate <=> AMP + Diphosphate + N-(L-Arginino)succinate (R01954, EC 6.3.4.5). Catalysed by argininosuccinate synthase: argG (BT9727_4364).
5) N-(L-Arginino)succinate <=> L-Arginine. N-(L-Arginino)succinate <=> Fumarate + L-Arginine (R01086, EC 4.3.2.1). Catalysed by argininosuccinate lyase: argH (BT9727_3308), argH (BT9727_4363).
6) L-Arginine <=> CO2 + Ammonia. Reaction R13308. No gene is listed for this step.

[Reaction sequence 20 (genes listed for only part of it)]
1) D-Glucose 1-phosphate <=> ADP-glucose. ATP + D-Glucose 1-phosphate <=> Diphosphate + ADP-glucose (R00948, EC 2.7.7.27). Catalysed by glucose-1-phosphate adenylyltransferase: glgD (BT9727_4597), glgC (BT9727_4598).
2) ADP-glucose <=> Amylose. ADP-glucose + Amylose <=> ADP + Amylose (R02421, EC 2.4.1.21). Catalysed by starch synthase: glgA (BT9727_4596).
3) Amylose <=> Starch (R02110, EC 2.4.1.18). Catalysed by 1,4-alpha-glucan branching enzyme: glgB (BT9727_4599).
4) Starch <=> Maltodextrin. Reaction R11261. No gene is listed for this step.
5) Maltodextrin <=> 1-alpha-D-[(1->4)-alpha-D-Glucosyl](n-1)-alpha-D-glucopyranoside. Reaction R01824. No gene is listed for this step.
6) 1-alpha-D-[(1->4)-alpha-D-Glucosyl](n-1)-alpha-D-glucopyranoside <=> alpha,alpha-Trehalose. Reaction R11256. No gene is listed for this step.

[Further reactions]
- 3-Oxo-OPC8-CoA <=> OPC6-CoA. OPC6-CoA + Acetyl-CoA <=> CoA + 3-Oxo-OPC8-CoA (R07891, EC 2.3.1.16). Catalysed by acetyl-CoA acyltransferase: acaB (BT9727_4718).
- 3-Oxo-OPC6-CoA <=> OPC4-CoA. OPC4-CoA + Acetyl-CoA <=> CoA + 3-Oxo-OPC6-CoA (R07895, EC 2.3.1.16). Catalysed by acetyl-CoA acyltransferase: acaB.
- 3-Oxo-OPC4-CoA <=> (+)-7-Isojasmonic acid CoA. (+)-7-Isojasmonic acid CoA + Acetyl-CoA <=> CoA + 3-Oxo-OPC4-CoA (R07899, EC 2.3.1.16). Catalysed by acetyl-CoA acyltransferase: acaB.
- Acetyl-CoA <=> Acetoacetyl-CoA. 2 Acetyl-CoA <=> CoA + Acetoacetyl-CoA (R00238, EC 2.3.1.16, 2.3.1.9). Catalysed by acetyl-CoA C-acetyltransferase: mmgA (BT9727_3379), thl (BT9727_3765), atoB (BT9727_5028); acetyl-CoA acyltransferase: acaB.
- 2-Phosphoglycolate <=> Glycolate. 2-Phosphoglycolate + H2O <=> Glycolate + Orthophosphate (R01334, EC 3.1.3.18). Catalysed by phosphoglycolate phosphatase: BT9727_0292, gph (BT9727_2004), gph (BT9727_2015).
- Glycolate + Oxygen <=> Glyoxylate + Hydrogen peroxide (R00475, EC 1.1.3.15). Catalysed by glycolate dehydrogenase FAD-linked subunit: glcD (BT9727_1188); glycolate dehydrogenase iron-sulfur subunit: glcF (BT9727_1187).
- Hydrogen peroxide <=> Oxygen. 2 Hydrogen peroxide <=> Oxygen + 2 H2O (R00009, EC 1.11.1.6). Catalysed by catalase: katB (BT9727_0752), katB (BT9727_1057), katX (BT9727_2764), katA (BT9727_2914).
- Glycine <=> L-Serine. 5,10-Methylenetetrahydrofolate + Glycine + H2O <=> Tetrahydrofolate + L-Serine (R00945, EC 2.1.2.1). Catalysed by glycine hydroxymethyltransferase: glyA (BT9727_4998).
- Hydroxypyruvate <=> D-Glycerate. D-Glycerate + NAD+ <=> Hydroxypyruvate + NADH + H+ (R01388, EC 1.1.1.81). Catalysed by glyoxylate/hydroxypyruvate/2-ketogluconate reductase: BT9727_4613.
- Hydroxypyruvate <=> D-Glycerate. D-Glycerate + NADP+ <=> Hydroxypyruvate + NADPH + H+ (R01392, EC 1.1.1.79, 1.1.1.81). Catalysed by glyoxylate/hydroxypyruvate/2-ketogluconate reductase: BT9727_4613.
- Glycine <=> Ammonia. Glycine + Tetrahydrofolate + NAD+ <=> 5,10-Methylenetetrahydrofolate + Ammonia + CO2 + NADH + H+ (R01221, EC 1.4.1.27). Catalysed by glycine cleavage system P protein (glycine dehydrogenase) subunit 1: BT9727_3970; glycine cleavage system P protein (glycine dehydrogenase) subunit 2: BT9727_3969; dihydrolipoyl dehydrogenase: acoL (BT9727_2536), pdhD (BT9727_3712), bfmbC (BT9727_3906); glycine cleavage system T protein (aminomethyltransferase): gcvT (BT9727_3971); glycine cleavage system H protein: gcvH (BT9727_4700).
- 2-Methoxy-6-all-trans-polyprenyl-1,4-benzoquinol <=> 5-Methoxy-2-methyl-3-(all-trans-polyprenyl)benzene-1,4-diol. S-Adenosyl-L-methionine + 2-Methoxy-6-all-trans-polyprenyl-1,4-benzoquinol <=> S-Adenosyl-L-homocysteine + 5-Methoxy-2-methyl-3-(all-trans-polyprenyl)benzene-1,4-diol (R09737, EC 2.1.1.201). Catalysed by demethylmenaquinone methyltransferase / 2-methoxy-6-polyprenyl-1,4-benzoquinol methylase: menG.
- D-Mannose 6-phosphate <=> D-Mannose 1-phosphate (R01818, EC 5.4.2.8). Catalysed by mannose-1-phosphate guanylyltransferase / phosphomannomutase: BT9727_4007.
- D-Mannose 1-phosphate <=> GDP-mannose. GTP + D-Mannose 1-phosphate <=> Diphosphate + GDP-mannose (R00885, EC 2.7.7.13). Catalysed by mannose-1-phosphate guanylyltransferase / phosphomannomutase: BT9727_4007.
- L-Galactose <=> L-Galactono-1,4-lactone. L-Galactose + NAD+ <=> L-Galactono-1,4-lactone + NADH + H+ (R07675, EC 1.1.1.122). Catalysed by D-threo-aldose 1-dehydrogenase: fdh (BT9727_3188).
- Anthraniloyl-CoA <=> 2-Methylquinolin-4-ol. Anthraniloyl-CoA + 2 Malonyl-CoA <=> 2-Methylquinolin-4-ol + 3 CO2 + 3 CoA (R12049, EC 2.3.1.-). Catalysed by acyl carrier protein: acpA (BT9727_3591).
- Indoleglycerol phosphate <=> Indole. Indoleglycerol phosphate <=> Indole + D-Glyceraldehyde 3-phosphate (R02340, EC 4.2.1.20). Catalysed by tryptophan synthase alpha chain: trpA; tryptophan synthase beta chain: trpB.
- L-Methionine <=> S-Adenosyl-L-methionine. Orthophosphate + Diphosphate + S-Adenosyl-L-methionine <=> ATP + L-Methionine + H2O (R00177, EC 2.5.1.6). Catalysed by S-adenosylmethionine synthetase: metK (BT9727_4500).
- L-4-Hydroxyphenylglycine + L-Arginine + L-Serine <=> Nocardicin G. 5 ATP + 3 L-4-Hydroxyphenylglycine + L-Arginine + L-Serine + H2O <=> 5 AMP + 5 Diphosphate + Nocardicin G + L-4-Hydroxyphenylglycyl-L-arginine (R10880). Catalysed by MbtH protein: mbtH (BT9727_2148).
- Chorismate <=> Prephenate (R01715, EC 5.4.99.5). Catalysed by 3-deoxy-7-phosphoheptulonate synthase / chorismate mutase: aroA.
- Prephenate <=> Phenylpyruvate. Prephenate <=> Phenylpyruvate + H2O + CO2 (R01373, EC 4.2.1.51). Catalysed by prephenate dehydratase: pheA (BT9727_4168).
- Phenylpyruvate <=> L-Phenylalanine. L-Phenylalanine + 2-Oxoglutarate <=> Phenylpyruvate + L-Glutamate (R00694, EC 2.6.1.1, 2.6.1.9). Catalysed by aspartate aminotransferase: aspB (BT9727_1426); histidinol-phosphate aminotransferase: hisC.
- Fe-coproporphyrin III <=> Heme. Fe-coproporphyrin III + 2 S-Adenosyl-L-methionine <=> Heme + 2 CO2 + 2 5'-Deoxyadenosine + 2 L-Methionine (R12002, EC 1.3.98.6). Catalysed by AdoMet-dependent heme synthase: BT9727_1713.
- Fe-coproporphyrin III <=> Heme. Fe-coproporphyrin III + 2 Hydrogen peroxide <=> Heme + 2 CO2 + 4 H2O (R11522, EC 1.3.98.5). Catalysed by hydrogen peroxide-dependent heme synthase: BT9727_5069.
- L-Arogenate <=> L-Phenylalanine. L-Arogenate <=> L-Phenylalanine + H2O + CO2 (R00691, EC 4.2.1.51). Catalysed by prephenate dehydratase: pheA.
- trans,trans-Farnesyl diphosphate <=> di-trans,poly-cis-Undecaprenyl diphosphate. trans,trans-Farnesyl diphosphate + 8 Isopentenyl diphosphate <=> di-trans,poly-cis-Undecaprenyl diphosphate + 8 Diphosphate (R06447, EC 2.5.1.31). Catalysed by undecaprenyl diphosphate synthase: uppS (BT9727_3564).
- trans,trans-Farnesyl diphosphate <=> all-trans-Heptaprenyl diphosphate. trans,trans-Farnesyl diphosphate + 4 Isopentenyl diphosphate <=> all-trans-Heptaprenyl diphosphate + 4 Diphosphate (R09247, EC 2.5.1.30). Catalysed by heptaprenyl diphosphate synthase component 1: hepS (BT9727_1394); heptaprenyl diphosphate synthase component 2: hepT (BT9727_1396).
- Acyl-carrier protein + Malonyl-CoA <=> Malonyl-[acyl-carrier protein]. Malonyl-CoA + Acyl-carrier protein <=> CoA + Malonyl-[acyl-carrier protein] (R01626, EC 2.3.1.39). Catalysed by [acyl-carrier-protein] S-malonyltransferase: fabD (BT9727_3593).
- Acetyl-CoA <=> Malonyl-CoA. ATP + Acetyl-CoA + HCO3- <=> ADP + Orthophosphate + Malonyl-CoA (R00742, EC 6.4.1.2). Catalysed by acetyl-CoA carboxylase, biotin carboxylase subunit: pcc (BT9727_2328), accC (BT9727_3926); acetyl-CoA carboxylase carboxyl transferase subunit alpha: accA (BT9727_4329); acetyl-CoA carboxylase carboxyl transferase subunit beta: accD (BT9727_4330); acetyl-CoA carboxylase biotin carboxyl carrier protein: accB (BT9727_2329), accB (BT9727_3927).
- Acetaldehyde <=> Acetate. Acetaldehyde + NAD+ + H2O <=> Acetate + NADH + H+ (R00710, EC 1.2.1.3). Catalysed by aldehyde dehydrogenase (NAD+): BT9727_1176, aldA (BT9727_2591), dhaS (BT9727_3313).
- Acetate <=> Acetyl-CoA. ATP + Acetate + CoA <=> AMP + Diphosphate + Acetyl-CoA (R00235, EC 6.2.1.1). Catalysed by acetyl-CoA synthetase: acs (BT9727_2333), acsA (BT9727_4379), acsA (BT9727_4394).
- Propanoyl-CoA + Acetyl-CoA <=> 2-Methylacetoacetyl-CoA. Propanoyl-CoA + Acetyl-CoA <=> CoA + 2-Methylacetoacetyl-CoA (R00927, EC 2.3.1.16). Catalysed by acetyl-CoA acyltransferase: acaB.
- Malonyl-CoA <=> Dodecanoyl-[acyl-carrier protein]. Malonyl-CoA + Acetyl-CoA <=> Dodecanoyl-[acyl-carrier protein] (R11671). Catalysed by 3-oxoacyl-[acyl-carrier protein] reductase: BT9727_0164, BT9727_1689, ydfG (BT9727_2971), BT9727_3125, BT9727_3169, BT9727_3314, fabG (BT9727_3527), fabG (BT9727_3592), fabG (BT9727_4358); enoyl-[acyl-carrier protein] reductase I: fabI (BT9727_1119); [acyl-carrier-protein] S-malonyltransferase: fabD.
- L-Aspartate <=> Oxaloacetate. L-Aspartate + 2-Oxoglutarate <=> Oxaloacetate + L-Glutamate (R00355, EC 2.6.1.1). Catalysed by aspartate aminotransferase: aspB.
- Oxaloacetate <=> Phosphoenolpyruvate. ATP + Oxaloacetate <=> ADP + Phosphoenolpyruvate + CO2 (R00341, EC 4.1.1.49). Catalysed by phosphoenolpyruvate carboxykinase (ATP): pckA (BT9727_4501).
- sn-Glycerol 1-phosphate <=> Heptaprenylglyceryl phosphate. sn-Glycerol 1-phosphate + all-trans-Heptaprenyl diphosphate <=> Heptaprenylglyceryl phosphate + Diphosphate (R12699, EC 2.5.1.-). Catalysed by heptaprenylglyceryl phosphate synthase: BT9727_0274.
- Heptaprenylglycerol <=> Diacetylheptaprenylglycerol. Heptaprenylglycerol + 2 Acetyl-CoA <=> Diacetylheptaprenylglycerol + 2 CoA (R12701, EC 2.3.1.-). Catalysed by heptaprenylglycerol acetyltransferase: BT9727_4838.
- Pyruvate <=> Phosphoenolpyruvate. ATP + Pyruvate <=> ADP + Phosphoenolpyruvate (R00200, EC 2.7.1.40). Catalysed by pyruvate kinase: pykA (BT9727_3123), pykA (BT9727_4327).
- Pyruvate <=> Acetyl-CoA. Pyruvate + CoA + NAD+ <=> Acetyl-CoA + CO2 + NADH + H+ (R00209, EC 1.2.1.104). Catalysed by pyruvate dehydrogenase E1 component subunit alpha: pdhA (BT9727_3715); pyruvate dehydrogenase E1 component subunit beta: pdhB (BT9727_3714); dihydrolipoyl dehydrogenase: acoL, pdhD, bfmbC; pyruvate dehydrogenase E2 component (dihydrolipoyllysine-residue acetyltransferase): acoC (BT9727_2537), pdhC (BT9727_3713).
- Pyruvate <=> Acetyl-CoA. 2 Reduced ferredoxin + Acetyl-CoA + CO2 + 2 H+ <=> 2 Oxidized ferredoxin + Pyruvate + CoA (R01196, EC 1.2.7.11). Catalysed by 2-oxoglutarate/2-oxoacid ferredoxin oxidoreductase subunit alpha: porA (BT9727_3515); 2-oxoglutarate/2-oxoacid ferredoxin oxidoreductase subunit beta: porB (BT9727_3514).
- Dopamine <=> 3,4-Dihydroxyphenylacetaldehyde. Dopamine + H2O + Oxygen <=> 3,4-Dihydroxyphenylacetaldehyde + Ammonia + Hydrogen peroxide (R04300, EC 1.4.3.4). Catalysed by monoamine oxidase: BT9727_1764, BT9727_1846.
- L-Tyrosine <=> 3-(4-Hydroxyphenyl)pyruvate. L-Tyrosine + H2O + Oxygen <=> 3-(4-Hydroxyphenyl)pyruvate + Ammonia + Hydrogen peroxide (R00729, EC 1.4.3.2). Catalysed by L-amino-acid oxidase: BT9727_1764, BT9727_1846.
- L-Tyrosine <=> 3-(4-Hydroxyphenyl)pyruvate. L-Tyrosine + 2-Oxoglutarate <=> 3-(4-Hydroxyphenyl)pyruvate + L-Glutamate (R00734, EC 2.6.1.1, 2.6.1.9). Catalysed by aspartate aminotransferase: aspB; histidinol-phosphate aminotransferase: hisC.
- Dimethylallyl diphosphate <=> tRNA containing 6-isopentenyladenosine. Dimethylallyl diphosphate + tRNA adenine <=> Diphosphate + tRNA containing 6-isopentenyladenosine (R01122, EC 2.5.1.75). Catalysed by tRNA dimethylallyltransferase: miaA (BT9727_3459).
- Dimethylallyl diphosphate <=> 1-Hydroxy-2-methyl-2-butenyl 4-diphosphate. Dimethylallyl diphosphate + 2 Oxidized ferredoxin + H2O <=> 1-Hydroxy-2-methyl-2-butenyl 4-diphosphate + 2 Reduced ferredoxin + 2 H+ (R08210, EC 1.17.7.4). Catalysed by 4-hydroxy-3-methylbut-2-en-1-yl diphosphate reductase: lytB.
- Menaquinone <=> Menaquinol. Menaquinone + H+ + NADH <=> Menaquinol + NAD+ (R02964, EC 1.6.5.2). Catalysed by NAD(P)H dehydrogenase (quinone): BT9727_3099, BT9727_4666.
- Isochorismate <=> (2S,3S)-2,3-Dihydro-2,3-dihydroxybenzoate. Isochorismate + H2O <=> (2S,3S)-2,3-Dihydro-2,3-dihydroxybenzoate + Pyruvate (R03037, EC 3.3.2.1). Catalysed by bifunctional isochorismate lyase / aryl carrier protein: entB (BT9727_2146).
- (2S,3S)-2,3-Dihydro-2,3-dihydroxybenzoate <=> 2,3-Dihydroxybenzoate. (2S,3S)-2,3-Dihydro-2,3-dihydroxybenzoate + NAD+ <=> 2,3-Dihydroxybenzoate + NADH + H+ (R01505, EC 1.3.1.28). Catalysed by 2,3-dihydro-2,3-dihydroxybenzoate dehydrogenase: entA (BT9727_2143).
- 2,3-Dihydroxybenzoate <=> Enterochelin. 6 ATP + 3 2,3-Dihydroxybenzoate + 3 L-Serine <=> Enterochelin + 6 AMP + 6 Diphosphate (R07644, EC 6.3.2.14). Catalysed by bifunctional isochorismate lyase / aryl carrier protein: entB; 2,3-dihydroxybenzoate---[aryl-carrier protein] ligase: entE (BT9727_2145).
- Phylloquinol <=> Phylloquinone. Phylloquinone + NADH + H+ <=> Phylloquinol + NAD+ (R03816, EC 1.6.5.2). Catalysed by NAD(P)H dehydrogenase (quinone): BT9727_3099, BT9727_4666.
- (S)-2-Acetolactate <=> (R)-Acetoin. (S)-2-Acetolactate <=> (R)-Acetoin + CO2 (R02948, EC 4.1.1.5). Catalysed by acetolactate decarboxylase: alsD (BT9727_0772).
- L-Valine <=> 3-Methyl-2-oxobutanoic acid. L-Valine + H2O + NAD+ <=> 3-Methyl-2-oxobutanoic acid + Ammonia + NADH + H+ (R01434, EC 1.4.1.9). Catalysed by leucine dehydrogenase: dhlE (BT9727_3908).
- L-Isoleucine <=> (S)-3-Methyl-2-oxopentanoic acid. L-Isoleucine + NAD+ + H2O <=> (S)-3-Methyl-2-oxopentanoic acid + Ammonia + NADH + H+ (R02196, EC 1.4.1.9). Catalysed by leucine dehydrogenase: dhlE.
- 2-Oxoglutarate <=> Succinyl-CoA. 2 Reduced ferredoxin + Succinyl-CoA + CO2 + 2 H+ <=> 2 Oxidized ferredoxin + 2-Oxoglutarate + CoA (R01197, EC 1.2.7.11, 1.2.7.3). Catalysed by 2-oxoglutarate/2-oxoacid ferredoxin oxidoreductase subunit alpha: porA; 2-oxoglutarate/2-oxoacid ferredoxin oxidoreductase subunit beta: porB.
- 2-Oxoglutarate <=> Succinyl-CoA. 2-Oxoglutarate + CoA + NAD+ <=> Succinyl-CoA + CO2 + NADH + H+ (R08549, EC 1.2.1.105). Catalysed by 2-oxoglutarate dehydrogenase E1 component: odhA (BT9727_1158); dihydrolipoyl dehydrogenase: acoL, pdhD, bfmbC; 2-oxoglutarate dehydrogenase E2 component (dihydrolipoamide succinyltransferase): odhB (BT9727_1157).
- L-Glutamate <=> 2-Oxoglutarate. 2 L-Glutamate + NADP+ <=> L-Glutamine + 2-Oxoglutarate + NADPH + H+ (R00114, EC 1.4.1.13). Catalysed by glutamate synthase (NADPH) large chain: gltB (BT9727_0441).
- L-Glutamate <=> L-Glutamyl 5-phosphate. ATP + L-Glutamate <=> ADP + L-Glutamyl 5-phosphate (R00239, EC 2.7.2.11). Catalysed by glutamate 5-kinase: proB (BT9727_2731).
- L-Glutamate <=> N-Acetyl-L-glutamate. Acetyl-CoA + L-Glutamate <=> CoA + N-Acetyl-L-glutamate (R00259, EC 2.3.1.1). Catalysed by amino-acid N-acetyltransferase: BT9727_0740; glutamate N-acetyltransferase / amino-acid N-acetyltransferase: argJ (BT9727_3878).
- N-Acetyl-L-glutamate <=> N-Acetyl-L-glutamate 5-phosphate. ATP + N-Acetyl-L-glutamate <=> ADP + N-Acetyl-L-glutamate 5-phosphate (R02649, EC 2.7.2.8). Catalysed by acetylglutamate kinase: argB (BT9727_3877).
- Uroporphyrinogen I <=> Coproporphyrinogen I. Uroporphyrinogen I <=> Coproporphyrinogen I + 4 CO2 (R04972, EC 4.1.1.37). Catalysed by uroporphyrinogen decarboxylase: hemE.
- Coproporphyrinogen III <=> Coproporphyrin III. Coproporphyrinogen III + 3 Oxygen <=> Coproporphyrin III + 3 Hydrogen peroxide (R04178, EC 1.3.3.15). Catalysed by protoporphyrinogen/coproporphyrinogen III oxidase: hemY.
- Heme <=> Heme O. Heme + H2O + trans,trans-Farnesyl diphosphate <=> Heme O + Diphosphate (R07411, EC 2.5.1.141). Catalysed by heme o synthase: ctaB (BT9727_3688).
- Heme O <=> Heme A. Heme O + H2O + 2 Acceptor <=> Heme A + 2 Reduced acceptor (R07412, EC 1.17.99.9). Catalysed by heme a synthase: ctaA (BT9727_3689).
- Heme <=> 5-Oxo-delta-bilirubin. Heme + 5 Reduced acceptor + 4 Oxygen <=> 5-Oxo-delta-bilirubin + Fe2+ + Formaldehyde + 5 Acceptor + 4 H2O (R10468, EC 1.14.99.48). Catalysed by heme oxygenase (staphylobilin-producing): yetG (BT9727_2725), BT9727_4276.
- 3-Phospho-D-glycerate <=> 3-Phospho-D-glyceroyl phosphate. ATP + 3-Phospho-D-glycerate <=> ADP + 3-Phospho-D-glyceroyl phosphate (R01512, EC 2.7.2.3). Catalysed by phosphoglycerate kinase: pgk (BT9727_4817).
- 3-Phospho-D-glycerate <=> 3-Phosphonooxypyruvate. 3-Phospho-D-glycerate + NAD+ <=> 3-Phosphonooxypyruvate + NADH + H+ (R01513, EC 1.1.1.95). Catalysed by D-3-phosphoglycerate dehydrogenase / 2-oxoglutarate reductase: serA (BT9727_3022).
- L-Serine <=> Pyruvate. L-Serine <=> Pyruvate + Ammonia (R00220, EC 4.3.1.17, 4.3.1.19). Catalysed by L-serine dehydratase: sdhA (BT9727_3884), sdhB (BT9727_3885); threonine dehydratase: ilvA (BT9727_1695), tdcB (BT9727_2260).
- O-Phospho-L-serine <=> 3-Phosphonooxypyruvate. O-Phospho-L-serine + 2-Oxoglutarate <=> 3-Phosphonooxypyruvate + L-Glutamate (R04173, EC 2.6.1.52). Catalysed by phosphoserine aminotransferase: serC (BT9727_3023).
- L-Cystathionine <=> L-Cysteine. L-Cystathionine + H2O <=> L-Cysteine + Ammonia + 2-Oxobutanoate (R01001, EC 4.4.1.1). Catalysed by cystathionine gamma-lyase / homocysteine desulfhydrase: metC (BT9727_4105).
- L-Cystathionine <=> L-Homocysteine. L-Cystathionine + H2O <=> L-Homocysteine + Ammonia + Pyruvate (R01286, EC 4.4.1.13). Catalysed by cysteine-S-conjugate beta-lyase: metC (BT9727_3998); cysteine-S-conjugate beta-lyase: patB (BT9727_4616).
- L-Homocysteine <=> L-Methionine. 5-Methyltetrahydrofolate + L-Homocysteine <=> Tetrahydrofolate + L-Methionine (R00946, EC 2.1.1.13). Catalysed by 5-methyltetrahydrofolate--homocysteine methyltransferase: metH (BT9727_3995); methionine synthase / methylenetetrahydrofolate reductase (NADH): metE (BT9727_3996).
- 2-(2'-Methylthio)ethylmalic acid <=> 3-(2'-Methylthio)ethylmalic acid (R08620, EC 4.2.1.170). Catalysed by 3-isopropylmalate/(R)-2-methylmalate dehydratase large subunit: leuC.
- 2-Oxo-5-methylthiopentanoic acid <=> Homomethionine. 2-Oxo-5-methylthiopentanoic acid + L-Amino acid <=> Homomethionine + 2-Oxo acid (R08622, EC 2.6.1.-). Catalysed by branched-chain amino acid aminotransferase: ilvE.
- L-Homocysteine <=> L-Methionine. 5-Methyltetrahydropteroyltri-L-glutamate + L-Homocysteine <=> Tetrahydropteroyltri-L-glutamate + L-Methionine (R04405, EC 2.1.1.14). Catalysed by 5-methyltetrahydropteroyltriglutamate--homocysteine methyltransferase: metE (BT9727_3744).
- D-Glycerate <=> 2-Phospho-D-glycerate. D-Glycerate + ATP <=> 2-Phospho-D-glycerate + ADP (R08572, EC 2.7.1.165). Catalysed by glycerate 2-kinase: garK (BT9727_0148).
- 2-Phospho-D-glycerate <=> Phosphoenolpyruvate. 2-Phospho-D-glycerate <=> Phosphoenolpyruvate + H2O (R00658, EC 4.2.1.11). Catalysed by enolase 1/2/3: eno (BT9727_4814).
- 2-Phospho-D-glycerate <=> 3-Phospho-D-glycerate (R01518, EC 5.4.2.11, 5.4.2.12). Catalysed by 2,3-bisphosphoglycerate-dependent phosphoglycerate mutase: gpm (BT9727_1580), BT9727_1891, gpm (BT9727_2281), BT9727_2951, pgm (BT9727_3491), gpmA (BT9727_4680); 2,3-bisphosphoglycerate-independent phosphoglycerate mutase: gpmI (BT9727_4815).
- Ammonia <=> Carbamoyl phosphate. ATP + Ammonia + HCO3- <=> ADP + Carbamoyl phosphate + H2O (R00150, EC 2.7.2.2). Catalysed by carbamate kinase: arcC (BT9727_0344).
- Ammonia <=> L-Glutamine. L-Glutamine + H2O <=> L-Glutamate + Ammonia (R00256, EC 3.5.1.2, 6.3.5.5). Catalysed by glutaminase: glsA (BT9727_0414), BT9727_2907; carbamoyl-phosphate synthase large subunit: carB; carbamoyl-phosphate synthase small subunit: carA; phosphoribosylformylglycinamidine synthase subunit PurQ / glutaminase: purQ (BT9727_0265).
- L-Proline <=> (S)-1-Pyrroline-5-carboxylate. L-Proline + NAD+ <=> (S)-1-Pyrroline-5-carboxylate + NADH + H+ (R01248, EC 1.5.1.2). Catalysed by pyrroline-5-carboxylate reductase: proC (BT9727_0185), proC (BT9727_2732), proC (BT9727_2899), proC (BT9727_3883).
- L-Proline <=> (S)-1-Pyrroline-5-carboxylate. L-Proline + NADP+ <=> (S)-1-Pyrroline-5-carboxylate + NADPH + H+ (R01251, EC 1.5.1.2). Catalysed by pyrroline-5-carboxylate reductase: proC.
- L-Proline <=> (S)-1-Pyrroline-5-carboxylate. L-Proline + Quinone <=> (S)-1-Pyrroline-5-carboxylate + Hydroquinone (R01253, EC 1.5.5.2). Catalysed by proline dehydrogenase: putA (BT9727_4721).
- ATP + Glycerol <=> ADP + sn-Glycerol 3-phosphate (R00847, EC 2.7.1.30). Catalysed by glycerol kinase: glpK (BT9727_0947).
- ATP + Glycerone <=> ADP + Glycerone phosphate (R01011, EC 2.7.1.29). Catalysed by triose/dihydroxyacetone kinase / FAD-AMP lyase (cyclizing): dhaL (BT9727_0887), dhaL (BT9727_0889).
- Links D-Glyceraldehyde and D-Glycerate. D-Glyceraldehyde + NAD+ + H2O <=> D-Glycerate + NADH + H+ (R01752, EC 1.2.1.3). Catalysed by aldehyde dehydrogenase (NAD+): BT9727_1176, aldA, dhaS.
- Links Triacylglycerol and 1,2-Diacyl-sn-glycerol. Triacylglycerol + H2O <=> 1,2-Diacyl-sn-glycerol + Fatty acid (R02250, EC 3.1.1.3). Catalysed by triacylglycerol lipase: lipA (BT9727_2387), BT9727_4594.
- CDP-diacylglycerol <=> Phosphatidylserine. CDP-diacylglycerol + L-Serine <=> CMP + Phosphatidylserine (R01800, EC 2.7.8.8). Catalysed by CDP-diacylglycerol---serine O-phosphatidyltransferase: pssA (BT9727_0880), pssA (BT9727_1299).
- Phosphatidylserine <=> Phosphatidylethanolamine. Phosphatidylserine <=> Phosphatidylethanolamine + CO2 (R02055, EC 4.1.1.65). Catalysed by phosphatidylserine decarboxylase: psd (BT9727_4073).
- Phosphatidate <=> CDP-diacylglycerol. CTP + Phosphatidate <=> Diphosphate + CDP-diacylglycerol (R01799, EC 2.7.7.41). Catalysed by phosphatidate cytidylyltransferase: cdsA (BT9727_3563).
- Phosphatidate <=> 1-Acyl-sn-glycerol 3-phosphate. Phosphatidate + CoA <=> 1-Acyl-sn-glycerol 3-phosphate + Acyl-CoA (R02241, EC 2.3.1.51). Catalysed by 1-acyl-sn-glycerol-3-phosphate acyltransferase: BT9727_0193, plsC (BT9727_2026).
- Phosphatidylcholine <=> 1,2-Diacyl-sn-glycerol. Phosphatidylcholine + H2O <=> 1,2-Diacyl-sn-glycerol + Choline phosphate (R01312, EC 3.1.4.3). Catalysed by phospholipase C: plc (BT9727_0587).
- 1,2-Diacyl-sn-glycerol <=> Phosphatidate. ATP + 1,2-Diacyl-sn-glycerol <=> ADP + Phosphatidate (R02240, EC 2.7.1.107). Catalysed by diacylglycerol kinase (ATP): BT9727_0291.

The pathway described above: Biosynthesis of secondary metabolites - Bacillus thuringiensis serovar konkukian 97-27
KEGG pathway btk01110
